One subsystem of EMBL GEMs Hydrogenovibrio halophilus DSM 12350, a genome-scale metabolic model of Hydrogenovibrio halophilus DSM 12350: 4 reactions and 2 genes.
The model file names no subsystems; reactions are grouped by the subsystem or pathway that their identifiers have in BiGG, VMH, KEGG or MetaCyc, so a group may be only a fragment of its pathway.

1. Hydroxymethylpyrimidine kinase (CTP)
   4-Amino-5-hydroxymethyl-2-methylpyrimidine + CTP -> 4-Amino-2-methyl-5-phosphomethylpyrimidine + CDP + H+  (cytosol)
   Genes: WP_024850169.1

2. Hydroxymethylpyrimidine kinase (UTP)
   4-Amino-5-hydroxymethyl-2-methylpyrimidine + UTP -> 4-Amino-2-methyl-5-phosphomethylpyrimidine + H+ + UDP  (cytosol)
   Genes: WP_024850169.1

3. Hydroxymethylpyrimidine kinase (GTP)
   4-Amino-5-hydroxymethyl-2-methylpyrimidine + GTP -> 4-Amino-2-methyl-5-phosphomethylpyrimidine + GDP + H+  (cytosol)
   Genes: WP_024850169.1

4. Phosphopantothenate-cysteine ligase, EC 6.3.2.5
   D-4'-Phosphopantothenate + CTP + L-Cysteine -> N-((R)-4-Phosphopantothenoyl)-L-cysteine + CDP + H+ + Phosphate  (cytosol)
   Genes: WP_024851918.1

Genes: WP_024850169.1, WP_024851918.1

Subsystem: Vitamins and Cofactor Biosynthesis